# Cardiolipin Biosynthesis CL(18:4(6Z,9Z,12Z,15Z)/20:2(11Z,14Z)/22:6(4Z,7Z,10Z,13Z,16Z,19Z)/18:0) (SMP0329572)

Organism: Mus musculus
Category: Metabolite Pathway / Metabolic

## Summary
Cardiolipin (CL) is an important component of the inner mitochondrial membrane where it constitutes about 20% of the total lipid composition. It is essential for the optimal function of numerous enzymes that are involved in mitochondrial energy metabolism (Wikipedia). Cardiolipin biosynthesis occurs mainly in the mitochondria, but there also exists an alternative synthesis route for CDP-diacylglycerol that takes place in the endoplasmic reticulum. This second route may supplement this pathway. All membrane-localized enzymes are coloured dark green in the image. First, dihydroxyacetone phosphate (or glycerone phosphate) from glycolysis is used by the cytosolic enzyme glycerol-3-phosphate dehydrogenase [NAD(+)] to synthesize sn-glycerol 3-phosphate. Second, the mitochondrial outer membrane enzyme glycerol-3-phosphate acyltransferase esterifies an acyl-group to the sn-1 position of sn-glycerol 3-phosphate to form 1-acyl-sn-glycerol 3-phosphate (lysophosphatidic acid or LPA). Third, the enzyme 1-acyl-sn-glycerol-3-phosphate acyltransferase converts LPA into phosphatidic acid (PA or 1,2-diacyl-sn-glycerol 3-phosphate) by esterifying an acyl-group to the sn-2 position of the glycerol backbone. PA is then transferred to the inner mitochondrial membrane to continue cardiolipin synthesis. Fourth, magnesium-dependent phosphatidate cytidylyltransferase catalyzes the conversion of PA into CDP-diacylglycerol. Fifth, CDP-diacylglycerol--glycerol-3-phosphate 3-phosphatidyltransferase synthesizes phosphatidylglycerophosphate (PGP). Sixth, phosphatidylglycerophosphatase and protein-tyrosine phosphatase dephosphorylates PGP to form phosphatidylglycerol (PG). Last, cardiolipin synthase catalyzes the synthesis of cardiolipin by transferring a phosphatidyl group from a second CDP-diacylglycerol to PG. It requires a divalent metal cation cofactor.

## Proteins
Glycerol-3-phosphate dehydrogenase [NAD(+)], cytoplasmic (Gpd1, P13707); Glycerol-3-phosphate dehydrogenase [NAD(+)], cytoplasmic (Gpd1, Q5DTS5); 1-Acyl-sn-glycerol-3-phosphate acyltransferase epsilon (Agpat5, Q9D1E8); 1-acyl-sn-glycerol-3-phosphate acyltransferase epsilon (Agpat5, Q8CGN6); Phosphatidate cytidylyltransferase 2 (Cds2, Q99L43); Phosphatidate cytidylyltransferase 2 (Cds2, Q6NSU1); CDP-diacylglycerol--glycerol-3-phosphate 3-phosphatidyltransferase, mitochondrial (Pgs1, Q8BHF7); CDP-diacylglycerol--glycerol-3-phosphate 3-phosphatidyltransferase, mitochondrial (Pgs1, Q8R4R7); Phosphatidylglycerophosphatase and protein-tyrosine phosphatase 1 (Ptpmt1, Q66GT5); Phosphatidylglycerophosphatase and protein-tyrosine phosphatase 1 (Ptpmt1, Q9D622); Glycerol-3-phosphate acyltransferase; Cardiolipin synthase

## Genes in the diagram
Gpam, Crls1

## Metabolites
CDP-DG(22:6(4Z,7Z,10Z,13Z,16Z,19Z)/18:0); Coenzyme A; Cytidine monophosphate; Cytidine triphosphate; Dihydroxyacetone phosphate; Eicosadienoyl-CoA; Glycerol 3-phosphate; Hydrogen Ion; LysoPA(18:4(6Z,9Z,12Z,15Z)/0:0); NAD; NADH; PA(18:4(6Z,9Z,12Z,15Z)/20:2(11Z,14Z)); PG(16:0/16:0); Phosphate; Pyrophosphate; Stearidonoyl-CoA; Water

## Reactions among these elements
1. Dihydroxyacetone phosphate + NADH => Glycerol 3-phosphate + NAD; catalysed by Glycerol-3-phosphate dehydrogenase [NAD(+)], cytoplasmic (Gpd1)
2. Stearidonoyl-CoA + Glycerol 3-phosphate => Coenzyme A + LysoPA(18:4(6Z,9Z,12Z,15Z)/0:0); catalysed by Glycerol-3-phosphate acyltransferase (Gpam)
3. LysoPA(18:4(6Z,9Z,12Z,15Z)/0:0) + Eicosadienoyl-CoA => Coenzyme A + PA(18:4(6Z,9Z,12Z,15Z)/20:2(11Z,14Z)); catalysed by 1-Acyl-sn-glycerol-3-phosphate acyltransferase epsilon

## References
PMID 3027100, PMID 3755721, PMID 3015943, PMID 1721057, PMID 16682971, PMID 16141072